minimal_trustworthy_baseline updatedv3.1 (G51-G56 integrated) (nk17111025-hub/ATCC23270-GEM): Cell Envelope Biosynthesis
Organism: an organism or community that the file does not name
19 reactions.
The model file names no subsystems; reactions are grouped by the subsystem or pathway that their identifiers have in BiGG, VMH, KEGG or MetaCyc, so a group may be only a fragment of its pathway.

- H2O + Undecaprenyl_diphosphate → H+ + Orthophosphate + Undecaprenyl_phosphate in the cytoplasm. undecaprenyl-diphosphatase, no gene assigned.
- Undecaprenyl_phosphate + UDP-N-acetylmuramoyl-L-alanyl-D-glutamyl-meso-2,6-diaminopimeloyl-D-alanyl-D-alanine → UMP + Undecaprenyl-diphospho-N-acetylmuramoyl-L-alanyl-D-glutamyl-meso-2,6-diaminopimeloyl-D-alanyl-D-alanine in the cytoplasm. phospho-N-acetylmuramoyl-pentapeptide-transferase (meso-2,6-diaminopimelate) (EC 2.7.8.13), no gene assigned.
- ATP + 2 D-Alanine ⇌ H+ + Orthophosphate + ADP + D-Alanyl-D-alanine in the cytoplasm. D-alanine-D-alanine ligase (EC 6.3.2.4), no gene assigned.
- 2-trans-Decenoyl-ACP ⇌ 3-cis-Decenoyl-ACP in the cytoplasm. trans-2-decenoyl-(acyl-carrier protein) isomerase, no gene assigned.
- D-Glucosamine_1-phosphate ⇌ D-Glucosamine_6-phosphate in the cytoplasm. phosphoglucosamine mutase (EC 5.4.2.10), no gene assigned.
- L-Glutamine + beta-D-Fructose_6-phosphate ⇌ L-Glutamate + D-Glucosamine_6-phosphate in the cytoplasm. glutamine-fructose-6-phosphate transaminase (EC 2.6.1.16), no gene assigned.
- L-Glutamate ⇌ D-Glutamate in the cytoplasm. glutamate racemase (EC 5.1.1.3), no gene assigned.
- ATP + UDP-N-acetylmuramoyl-L-alanine + D-Glutamate ⇌ H+ + Orthophosphate + ADP + UDP-N-acetylmuramoyl-L-alanyl-D-glutamate in the cytoplasm. UDP-N-acetylmuramoylalanine--D-glutamate ligase (EC 6.3.2.9), no gene assigned.
- ATP + meso-2,6-Diaminoheptanedioate + UDP-N-acetylmuramoyl-L-alanyl-D-glutamate ⇌ H+ + Orthophosphate + ADP + UDP-N-acetylmuramoyl-L-alanyl-D-glutamyl-m-diaminopimelate in the cytoplasm. UDP-N-acetylmuramoylalanyl-D-glutamate--2,6-diaminopimelate ligase (EC 6.3.2.13), no gene assigned.
- Acetyl-CoA + D-Glucosamine_1-phosphate → H+ + CoA + N-Acetyl-D-Glucosamine_1-phosphate in the cytoplasm. glucosamine-1-phosphate N-acetyltransferase (EC 2.3.1.157, 2.3.1.4), no gene assigned.
- H+ + UTP + N-Acetyl-D-Glucosamine_1-phosphate → Pyrophosphate + UDP-N-Acetyl-D-Glucosamine in the cytoplasm. UDP-N-acetylglucosamine diphosphorylase (EC 2.7.7.23), no gene assigned.
- Phosphoenolpyruvate + UDP-N-Acetyl-D-Glucosamine ⇌ Orthophosphate + UDP-N-acetyl-3-(1-carboxyvinyl)-D-glucosamine in the cytoplasm. UDP-N-acetylglucosamine 1-carboxyvinyltransferase (EC 2.5.1.7), no gene assigned.
- NADP + UDP-N-acetylmuramate ⇌ H+ + NADPH + UDP-N-acetyl-3-(1-carboxyvinyl)-D-glucosamine in the cytoplasm. UDP-N-acetylmuramate dehydrogenase (EC 1.3.1.98), no gene assigned.
- GDPmannose ⇌ H2O + GDP-4-Dehydro-6-deoxy-D-mannose in the cytoplasm. GDP-D-mannose dehydratase (EC 4.2.1.47), no gene assigned.
- ATP + L-Alanine + UDP-N-acetylmuramate ⇌ H+ + Orthophosphate + ADP + UDP-N-acetylmuramoyl-L-alanine in the cytoplasm. UDP-N-acetylmuramate--alanine ligase (EC 6.3.2.8), no gene assigned.
- dTTP + alpha-D-Glucose_1-phosphate → Pyrophosphate + dTDP-Glucose in the cytoplasm. glucose-1-phosphate thymidylyltransferase (EC 2.7.7.24), no gene assigned.
- dTDP-Glucose ⇌ H2O + dTDP-4-dehydro-6-deoxy-D-glucose in the cytoplasm. dTDPglucose 4,6-dehydratase (EC 4.2.1.46), no gene assigned.
- H+ + NADPH + dTDP-4-Dehydro-6-deoxy-L-mannose → NADP + dTDP-L-Rhamnose in the cytoplasm. dTDP-4-dehydrorhamnose reductase (EC 1.1.1.133), no gene assigned.
- H2O + 2 NAD + UDPglucose ⇌ 3 H+ + 2 NADH + UDPglucuronate in the cytoplasm. UDPglucose 6-dehydrogenase (EC 1.1.1.22), no gene assigned.